Polycyclic aromatic hydrocarbon degradation in Granulicella tundricola MP5ACTX9
Subsystem of Path2Models BMID000000141380, a genome-scale metabolic model of Granulicella tundricola MP5ACTX9. It holds 3 reactions and 2 genes.
The model assigns no subsystems; reactions are grouped by the KEGG pathway of their KEGG reaction, so a group may be only a fragment of its pathway. Arrows are two-way because the pipeline did not curate directions.

reaction | equation | compartment | EC | gene rule | PMID
MNXR60478_i: R07687 | 2 H(+) + dioxygen + acene + 2 e(-) <=> Anthracene-9,10-dihydrodiol | intracellular | 1.14.-.- | AciX9_0368 | -
MNXR7053_i: 4,5-Dihydroxyphthalate carboxy-lyase (3,4-dihydroxybenzoate-forming) | H(+) + 4,5-dihydroxyphthalate(2-) <=> CO(2) + 3,4-dihydroxybenzoate | intracellular | 4.1.1.55 | AciX9_1373 | -
MNXR41871_i: 4-Hydroxyphthalate carboxy-lyase | H(+) + 4-Hydroxyphthalate <=> CO(2) + 3-hydroxybenzoate | intracellular | 4.1.1.55 | AciX9_1373 | -